SRR9220747.asm1 (Gibbons-Lab/2021_microbiome_course_data), a genome-scale metabolic model of an organism or community that the file does not name: subsystems with one or two reactions
The model file names no subsystems; reactions are grouped by the subsystem or pathway that their identifiers have in BiGG, VMH, KEGG or MetaCyc, so a group may be only a fragment of its pathway.

Pantothenate and CoA biosynthesis
- 2-Dehydropantoate <=> 3-Methyl-2-oxobutanoate + Formaldehyde in the cytosol. 2-dehydropantoate formaldehyde-lyase (3-methyl-2-oxobutanoate-forming) (EC 2.1.2.11, 4.1.2.12), no gene assigned.

Ubiquinone and other terpenoid-quinone biosynthesis
- 2-Oxoglutarate + H+ + Isochorismate <=> 2-Succinyl-6-hydroxy-2,4-cyclohexadiene-1-carboxylate + CO2 + Pyruvate in the cytosol. 2 succinyl 6 hydroxy 2 4 cyclohexadiene 1 carboxylate synthase (EC 2.2.1.9, 2.5.1.64, 4.1.1.71, 4.1.3.-, 4.2.99.20), no gene assigned.
- All-trans-Heptaprenyl diphosphate + Isopentenyl diphosphate => All-trans-Octaprenyl diphosphate + Diphosphate in the cytosol. R05611, no gene assigned.

Benzoate degradation
- Coenzyme A + 3-Oxoadipyl-CoA => Acetyl-CoA + Succinyl-CoA in the cytosol. 3-oxoadipyl-CoA thiolase (EC 2.3.1.16, 2.3.1.174), no gene assigned.
- 4-Carboxymuconolactone + H+ => 5-Oxo-4,5-dihydrofuran-2-acetate + CO2 in the cytosol. 4 carboxymuconolactone decarboxylase (EC 4.1.1.44), encoded by k141_33_388.

Aminosugars metabolism
- N-Acetyl-D-glucosamine 6-phosphate <=> N-Acetyl-D-glucosamine 1-phosphate in the cytosol. Phosphoacetylglucosamine mutase (EC 5.4.2.3), encoded by k141_9_3.

Selenoamino acid metabolism
- O-Acetyl-L-serine + Selenide => Acetate + Selenocysteine in the cytosol. O3-Acetyl-L-serine acetate-lyase (adding hydrogen sulfide), cytosol (EC 2.5.1.47), encoded by k141_33_14.
- Nicotinamide adenine dinucleotide phosphate - reduced + Selenocysteine => L-Alanine + Nicotinamide adenine dinucleotide phosphate + Selenide in the cytosol. Selenocysteine lyase (nadph), encoded by k141_33_282.

Alternate Carbon, Butanediol Metabolism
- R Acetoin + Coenzyme A + Nicotinamide adenine dinucleotide => Acetaldehyde + Acetyl-CoA + H+ + Nicotinamide adenine dinucleotide - reduced in the cytosol. Acetoin dehydrogenase, encoded by k141_33_398.

Nucleotides
- DAMP + DATP <=> 2 DADP in the cytosol. Adenylate kinase (d form), encoded by k141_23_402.

Vitamins & Cofactor Biosynthesis
- Adenosyl cobinamide + H2O <=> Adenosyl-cobyric acid + 1-Aminopropan-2-ol in the cytosol. MNXR85327 (EC 3.5.1.90), encoded by k141_23_24.

Coenzymes and prosthetic groups
- 5-amino-1-(5-phospho-D-ribosyl)imidazole + H2O => 4-Amino-5-hydroxymethyl-2-methylpyrimidine + Glycolaldehyde + 0.5 O2 + Phosphate in the cytosol. 4 amino 5 hydroxymethyl 2 methylpyrimidine synthetase, encoded by k141_33_343.

Amino acid metabolism: Cysteine and Methionine metabolism
- O Acetyl L homoserine + Hydrogen sulfide => Acetate + L-Homocysteine + H+ in the cytosol. O-aceytlhomoserine thiol lyase, encoded by k141_33_144 or k141_4_49.

IMP Biosynthesis
- 5-amino-1-(5-phospho-D-ribosyl)imidazole + CO2 <=> 5-amino-1-(5-phospho-D-ribosyl)imidazole-4-carboxylate + H+ in the cytosol. Phosphoribosylaminoimidazole carboxylase (EC 4.1.1.21), encoded by k141_33_48 or k141_33_49 or (k141_33_48 and k141_33_49).

Stickland Reaction
- (S)-3-Methyl-2-oxopentanoate + L-Glutamate <=> 2-Oxoglutarate + L-Isoleucine in the cytosol. Branched-chain-amino-acid transaminase, encoded by k141_33_316.
- 2-Oxoglutarate + D-Alanine <=> D-Glutamate + Pyruvate in the cytosol. D-alanine transaminase (EC 2.6.1.21), encoded by k141_16_30.

Glycerolipid metabolism
- D-Glyceraldehyde + H+ + Nicotinamide adenine dinucleotide phosphate - reduced <=> Glycerol + Nicotinamide adenine dinucleotide phosphate in the cytosol. Alcohol dehydrogenase  glycerol  NADP (EC 1.1.1.2, 1.1.1.21, 1.1.1.372, 1.1.1.72), encoded by k141_23_379 or k141_24_34 or k141_4_69.

Other Amino Acid Metabolism
- Acetamide + H2O => Acetate + Ammonium in the cytosol. Amidase (EC 3.5.1.4), encoded by k141_16_51.
- Choline + Nicotinamide adenine dinucleotide => Betaine aldehyde + H+ + Nicotinamide adenine dinucleotide - reduced in the cytosol. Choline dehydrogenase (EC 1.1.1.1), encoded by k141_23_379 or k141_4_69.

Phenylalanine, tyrosine and tryptophan biosynthesis
- Chorismate + Ammonium => Anthranilate + H2O + H+ + Pyruvate in the cytosol. Anthranilate synthase 2 (EC 4.1.3.27), encoded by k141_23_60 or k141_33_468 or (k141_23_60 and k141_33_468).

Cofactor and Prosthetic Group Biosynthesis, Pantothenate and CoA Biosynthesis
- ATP + H+ + Pantetheine 4'-phosphate => Dephospho-CoA + Diphosphate in the cytosol. ATP:pantetheine-4'-phosphate adenylyltransferase (EC 2.7.7.3), encoded by k141_23_282.

Alanine, aspartate and glutamate metabolism
- L-Aspartate + H+ => L-Alanine + CO2 in the cytosol. Aspartate 4-decarboxylase (EC 4.1.1.12), encoded by k141_10_9.

Cell Envelope Biosynthesis, Cellulose Metabolism
- Cellobiose + H2O => 2 D-Glucose in the periplasm. Beta glucosidase  periplasmic, encoded by k141_10_29.

Other function
- Choline + Flavin adenine dinucleotide oxidized => Betaine aldehyde + Flavin adenine dinucleotide reduced in the cytosol. Choline dehydrogenase  FAD dependent (EC 1.1.99.1), encoded by k141_33_55.

Carbon metabolism
- Carbon monoxide + 2 Oxidized ferredoxin + H2O <=> CO2 + 2 Reduced ferredoxin + 2 H+ in the cytosol. MNXR26399, no gene assigned.

Heavy Metal Tolerance
- Copper [cytosol] + H+ [periplasm] + Potassium [periplasm] => Copper [periplasm] + H+ [cytosol] + Potassium [cytosol]. Copper  Cu2  transport out via proton antiport  periplasm, encoded by k141_22_70.

Membrane bioenergetics
- 2 H+ [cytosol] + Menaquinol 7 [cytosol] + 0.5 O2 [cytosol] => H2O [cytosol] + 2 H+ [extracellular space] + Menaquinone 7 [cytosol]. Menaquinol oxidase  71 protons, encoded by k141_16_99.

Alternate Carbon and Nitrogen source, D Amino acids Metabolism
- L-Methionine <=> D-Methionine in the cytosol. Methionine racemase, no gene assigned.
- Flavin adenine dinucleotide oxidized + H2O + D-Methionine => 2-keto-4-methylthiobutyrate + Flavin adenine dinucleotide reduced + Ammonium in the cytosol. D Amino acid dehydrogenase  D met, no gene assigned.

One carbon pool by folate
- 7,8-Dihydrofolate + H+ + Nicotinamide adenine dinucleotide - reduced => Nicotinamide adenine dinucleotide + 5,6,7,8-Tetrahydrofolate in the cytosol. Dihydrofolate reductase (NAD+) (EC 1.5.1.3), encoded by k141_23_457.
- S Aminomethyldihydrolipoylprotein CH6NS2X + 5,6,7,8-Tetrahydrofolate => Dihydrolipolprotein H2S2X + 5,10-Methylenetetrahydrofolate + Ammonium in the cytosol. Glycine cleavage complex (EC 2.1.2.10), encoded by k141_3_10.

NAD Metabolism
- Deamino-NAD+ + H2O => AMP + 2 H+ + Nicotinate D-ribonucleotide in the cytosol. Deamino-NAD+ nucleotidohydrolase (EC 3.6.1.22, 3.6.1.9), encoded by k141_3_9.
- ATP + Deamino-NAD+ + L-Glutamine + H2O => AMP + L-Glutamate + H+ + Nicotinamide adenine dinucleotide + Diphosphate in the cytosol. Nicotinate-mononucleotide adenylyltransferase (EC 6.3.5.1), encoded by k141_19_57.

Pyrimidine catabolism
- 5,6-dihydrouracil + Nicotinamide adenine dinucleotide phosphate <=> H+ + Nicotinamide adenine dinucleotide phosphate - reduced + Uracil in the cytosol. Dihydrouracil dehydrogenase (NADP) (EC 1.3.1.2), encoded by k141_33_340.

Methionine Salvage
- 2,3-diketo-5-methylthio-1-phosphopentane + H2O => 1,2-Dihydroxy-5-(methylthio)pent-1-en-3-one + Phosphate in the cytosol. Enolase-phosphatase E1 (EC 3.1.3.77), no gene assigned.

Fatty Acid Degradation
- ATP + Coenzyme A + Tetradecanoate (n-C14:0) => AMP + Diphosphate + Tetradecanoyl-CoA (n-C14:0CoA) in the cytosol. Fatty acid  CoA ligase  tetradecanoate, encoded by k141_16_98 or k141_18_46 or k141_33_293 or k141_33_356 or k141_33_357 or k141_33_479.
- (R)-3-Hydroxybutyryl-CoA + H2O => (R)-3-Hydroxybutanoate + Coenzyme A + H+ in the cytosol. R hydroxy acyl CoA thioesterase  C40, encoded by k141_4_57.

Cholesterol metabolism
- Farnesyl diphosphate + Isopentenyl diphosphate => Geranylgeranyl diphosphate + Diphosphate in the cytosol. Farnesyltranstransferase (EC 2.5.1.29), encoded by k141_22_163 or k141_22_18.

Lysine degradation
- Glutaryl-CoA mitochondria <=> Crotonoyl-CoA + CO2 + H+ in the cytosol. GCDH, no gene assigned.

Vitamin B12 and protoheme metabolism
- Adenosyl cobinamide + GTP <=> Adenosyl cobinamide phosphate + GDP + H+ in the cytosol. GDOCBIK, no gene assigned.

Alternate Carbon, Ascorbate and Aldarate Metabolism
- D-Glucuronate + H2O + Nicotinamide adenine dinucleotide <=> D-Glucarate + 2 H+ + Nicotinamide adenine dinucleotide - reduced in the cytosol. Glucoronate dehydrogenase, no gene assigned.

Glucan Metabolism
- Beta-1,3/1,4-glucan (Barley, n=4, Glc beta1->3,4 Glc) + 3 H2O => 4 D-Glucose in the cytosol. Glucan hydrolysis by beta-1,4- and beta-1,3 glucosidase, encoded by k141_10_29 or k141_10_38.
- Beta-1,3/1,4-glucan (Barley, n=6, Glc beta1->3,4 Glc) + 5 H2O => 6 D-Glucose in the cytosol. Glucan hydrolysis by beta-1,4- and beta-1,3 glucosidase, encoded by k141_10_29 or k141_10_38.

Putative Transporters
- 4-Aminobutanoate [cytosol] + L-Glutamate [extracellular space] <=> 4-Aminobutanoate [extracellular space] + L-Glutamate [cytosol]. 4-aminobutyrate/glutamate antiport, no gene assigned.

Glutathione metabolism
- 2 Reduced glutathione + Hydrogen peroxide => Oxidized glutathione + 2 H2O in the cytosol. Glutathione peridoxase (EC 1.11.1.9), encoded by k141_18_46.

Hydrogen production
- H+ + Nicotinamide adenine dinucleotide phosphate - reduced <=> Hydrogen + Nicotinamide adenine dinucleotide phosphate in the cytosol. Bidirectional [NiFe] Hydrogenase (EC 1.12.1.3, 1.12.1.5), no gene assigned.

Sulfite metabolism
- Mercaptopyruvate + Sulfite => Pyruvate + Thiosulfate in the cytosol. 3-Mercaptopyruvate:Cyanide Sulfurtransferase, no gene assigned.

Citrate cycle (TCA cycle)
- Isocitrate + Nicotinamide adenine dinucleotide <=> 2-Oxoglutarate + CO2 + Nicotinamide adenine dinucleotide - reduced in the cytosol. Isocitrate dehydrogenase (NAD) (EC 1.1.1.286, 1.1.1.41), encoded by k141_3_13.

Lipids
- Acetyl-CoA + 17 H+ + 6 Malonyl CoA + 12 Nicotinamide adenine dinucleotide phosphate - reduced => 6 CO2 + 7 Coenzyme A + 5 H2O + 12 Nicotinamide adenine dinucleotide phosphate + Tetradecanoate (n-C14:0) in the cytosol. B-ketoacyl synthetase (n-C14:0) (EC 2.3.1.41), encoded by k141_33_321.

Fatty acid elongation
- Acetyl-CoA + 20 H+ + 7 Malonyl CoA + 14 Nicotinamide adenine dinucleotide phosphate - reduced => 7 CO2 + 8 Coenzyme A + 6 H2O + Hexadecanoate (n-C16:0) + 14 Nicotinamide adenine dinucleotide phosphate in the cytosol. B-ketoacyl synthetase (palmitate, n-C16:0) (EC 2.3.1.41, 2.3.1.85), encoded by k141_33_321.

L-alpha-aminoadipic acid (L-AAA) biosynthesis
- 2-Oxoglutarate + L-Lysine <=> L 2 Aminoadipate 6 semialdehyde + L-Glutamate in the cytosol. R00457, no gene assigned.

Laminarine Metabolism
- H2O + Laminaribiose => 2 D-Glucose in the cytosol. Laminaribiase, encoded by k141_10_29 or k141_10_38.

Alternate Carbon
- D-Mannose <=> D-Glucose in the cytosol. Manose epimerase, encoded by k141_22_88.

Terpenoid backbone biosynthesis
- 2-C-methyl-D-erythritol 2,4-cyclodiphosphate + Reduced ferredoxin + H+ <=> Oxidized ferredoxin + 1-hydroxy-2-methyl-2-(E)-butenyl 4-diphosphate + H2O in the cytosol. MECDPDH4E, encoded by k141_22_15.
- 2-C-methyl-D-erythritol 2,4-cyclodiphosphate + Nicotinamide adenine dinucleotide phosphate - reduced => 1-hydroxy-2-methyl-2-(E)-butenyl 4-diphosphate + H2O + Nicotinamide adenine dinucleotide phosphate in the cytosol. 2C-methyl-D-erythritol 2,4 cyclodiphosphate dehydratase, encoded by k141_22_15.

Sulfur metabolism
- Methanethiol + 3 H2O + 3 Nicotinamide adenine dinucleotide phosphate <=> 4 H+ + Methanesulfonate + 3 Nicotinamide adenine dinucleotide phosphate - reduced in the cytosol. Metanesulfonate reductase  NADPH2 (EC 1.8.2.2), no gene assigned.
- 2 H+ + Adenosine 3',5'-bisphosphate + Sulfate <=> H2O + 3'-Phosphoadenylyl sulfate in the cytosol. PAPSSH (EC 3.6.2.2), no gene assigned.

Cofactor biosynthesis: Folate biosynthesis
- 2 H+ + 5,10-Methylenetetrahydrofolate + Nicotinamide adenine dinucleotide phosphate - reduced => 5-Methyltetrahydrofolate + Nicotinamide adenine dinucleotide phosphate in the cytosol. 5, 10 methylenetetrahydrofolate reductase NADPH (EC 1.5.1.20), encoded by k141_33_333.

Nicotinate and nicotinamide metabolism
- H+ + Nicotinate + 5-Phospho-alpha-D-ribose 1-diphosphate <=> Nicotinate D-ribonucleotide + Diphosphate in the cytosol. NAPRTase (rev) (EC 2.4.2.11), encoded by k141_23_288.

Channel-type facilitator
- Nitrite [cytosol] <=> Nitrite [extracellular space]. Nitrite transport, extracellular, no gene assigned.
- Zinc [extracellular space] => Zinc [cytosol]. Cation Diffusion Facilitator (Cdf) Tcdb:2.A.4.2.3, encoded by k141_33_373.

Other
- H+ + Ammonia <=> Ammonium in the cytosol. Ammomnium proton dissociation, spontaneous (no gene).

NO3 transport
- Nitrate [extracellular space] <=> Nitrate [cytosol]. Nitrate transport, extracellular, no gene assigned.

Biomass and maintenance functions
- ATP + H2O => ADP + H+ + Phosphate in the cytosol. Nucleoside-triphosphatase (ATP) (EC 3.6.1.15, 3.6.1.3, 3.6.1.5, 3.6.1.8, 3.6.3.1, 3.6.3.10, 3.6.3.11, 3.6.3.12, 3.6.3.14, 3.6.3.15, 3.6.3.16, 3.6.3.17, 3.6.3.18, 3.6.3.19, 3.6.3.2, 3.6.3.20, 3.6.3.21, 3.6.3.22, 3.6.3.23, 3.6.3.24, 3.6.3.25, 3.6.3.26, 3.6.3.27, 3.6.3.28, 3.6.3.29, 3.6.3.3, 3.6.3.30, 3.6.3.31, 3.6.3.32, 3.6.3.33, 3.6.3.34, 3.6.3.35, 3.6.3.36, 3.6.3.37, 3.6.3.38, 3.6.3.39, 3.6.3.4, 3.6.3.40, 3.6.3.41, 3.6.3.42, 3.6.3.43, 3.6.3.44, 3.6.3.46, 3.6.3.47, 3.6.3.48, 3.6.3.49, 3.6.3.5, 3.6.3.50, 3.6.3.51, 3.6.3.52, 3.6.3.53, 3.6.3.54, 3.6.3.6, 3.6.3.7, 3.6.3.8, 3.6.3.9, 3.6.4.1, 3.6.4.10, 3.6.4.11, 3.6.4.12, 3.6.4.13, 3.6.4.2, 3.6.4.3, 3.6.4.4, 3.6.4.5, 3.6.4.6, 3.6.4.7, 3.6.4.8, 3.6.4.9), encoded by k141_26_7.
- ATP + H2O => ADP + H+ + Phosphate in the cytosol. ATP maintenance requirement (EC 3.6.1.15, 3.6.1.3, 3.6.1.5), no gene assigned.

Nitrite metabolism
- Nitrate + Reduced thioredoxin => H2O + Nitrite + Oxidized thioredoxin in the cytosol. NTRARz, encoded by k141_18_46.

ORN transport
- ATP [cytosol] + H2O [cytosol] + Ornithine [extracellular space] => ADP [cytosol] + H+ [cytosol] + Ornithine [cytosol] + Phosphate [cytosol]. Ornithine transport via ABC system (EC 3.6.3.21), encoded by k141_33_31.

TCA cycle
- ATP + Bicarbonate + Pyruvate => ADP + H+ + Oxaloacetate + Phosphate in the cytosol. Pyruvate carboxylase (EC 6.4.1.1), encoded by k141_23_314.
- Dihydrolipoamide + Nicotinamide adenine dinucleotide => H+ + Lipoamide + Nicotinamide adenine dinucleotide - reduced in the cytosol. Pyruvate dehydrogenase (dihydrolipoamide dehydrogenase) reversible (EC 1.8.1.4), encoded by k141_18_45 or k141_19_15.

Glycolysis
- Coenzyme A + FMN C17H19N4O9P + H+ + Pyruvate => Acetyl-CoA + CO2 + Reduced FMN in the cytosol. PDH2, no gene assigned.

Phenylalanine metabolism
- H2O + O2 + Phenethylamine => Hydrogen peroxide + Ammonium + Phenylacetaldehyde in the cytosol. Phenethylamine oxidase (EC 1.4.3.21, 1.4.3.22, 1.4.3.4, 1.4.3.6), no gene assigned.

Aromatic Compounds Degradation, Phenylacetyl CoA Catabolom
- Phenylethyl alcohol + Pyrroloquinoline-quinone + H+ => Phenylacetaldehyde + Reduced pyrroloquinoline-quinone in the periplasm. PhenylethylalcoholPQQ oxidoreductase, no gene assigned.

Pyruvate metabolism/TCA Reactions
- Bicarbonate + Phosphoenolpyruvate => Oxaloacetate + Phosphate in the cytosol. Phosphoenolpyruvate carboxylase, encoded by k141_23_47.

Calvin cycle/Pentose phosphate pathway
- D-Fructose 6-phosphate + Phosphate => Acetyl phosphate + D-Erythrose 4-phosphate + H2O in the cytosol. Phosphoketolase (fructose-6-phosphate utilizing), encoded by k141_33_254.

Propanoate metabolism
- ATP + Bicarbonate + Propanoyl-CoA => ADP + H+ + (S)-Methylmalonyl-CoA + Phosphate in the cytosol. Propionyl-CoA carboxylase (EC 6.4.1.3), encoded by k141_23_315 or (k141_23_314 and k141_23_315).

Inorganic polyphosphates metabolism
- 47 GDP + Polyphosphate 50 => 47 GTP + Inorganic triphosphate in the cytosol. Polyphosphate utilization  GDP dependent, encoded by k141_23_186.
- 47 ATP + Inorganic triphosphate <=> 47 ADP + Polyphosphate 50 in the cytosol. Polyphosphate kinase  PolyP synthesis, encoded by k141_23_186.

CoA Biosynthesis
- D-4'-Phosphopantothenate + ATP + L-Cysteine => N-((R)-4-Phosphopantothenoyl)-L-cysteine + AMP + H+ + Diphosphate in the cytosol. 4'-Phosphopantothenate:L-cysteine ligase (EC 6.3.2.5), encoded by k141_33_8.

Translation
- Alpha-D-Ribose 5-phosphate + Uracil => H2O + Pseudouridine 5 phosphate in the cytosol. Pseudouridylate synthase, encoded by k141_22_49 or k141_4_4.

Raffinose Metabolism
- H2O + Raffinose => D-Fructose + Melibiose in the cytosol. Raffinose hydrolyzing enzyme (EC 3.2.1.26), encoded by k141_22_22.

Alternate Carbon source
- H2O + Raffinose => D-Fructose + Melibiose in the periplasm. Raffinose hydrolase (EC 3.2.1.26), encoded by k141_22_22.

Oxidoreduction of electron transfer metabolites
- H+ + Nicotinamide adenine dinucleotide phosphate - reduced + Succinyl-CoA <=> Coenzyme A + Nicotinamide adenine dinucleotide phosphate + Succinic semialdehyde in the cytosol. Succinyl-coA reductase (NADPH) (EC 1.2.1.76), encoded by k141_23_379.

Phosphate and sulfur
- 3 H2O + Hydrogen sulfide + 3 Nicotinamide adenine dinucleotide phosphate <=> 5 H+ + 3 Nicotinamide adenine dinucleotide phosphate - reduced + Sulfite in the cytosol. Sulfite reductase  NADPH2 (EC 1.8.1.2), no gene assigned.

Thiamin Biosynthesis
- L-Cysteine + 1-deoxy-D-xylulose + L-Tyrosine => 4-Hydroxy-benzyl alcohol + 4-Methyl-5-(2-hydroxyethyl)-thiazole + CO2 + H2O + 2 H+ + Ammonium + Pyruvate in the cytosol. THZSN, encoded by k141_23_127.

Tryptophan metabolism
- 2-Oxoglutarate + L-Tryptophan <=> L-Glutamate + Indolepyruvate in the cytosol. Tryptophan transaminase (EC 2.6.1.27), encoded by k141_10_9 or k141_18_32 or k141_23_256 or k141_23_305.

Aminosugar metabolism
- UDP-N-acetyl-D-glucosamine <=> UDP-N-acetyl-D-galactosamine in the cytosol. UDP-N-acetylglucosamine 4-epimerase (EC 5.1.3.2, 5.1.3.7), encoded by k141_23_460.

Peptidoglycan Metabolism
- Undecaprenyl-diphospho-N-acetylmuramoyl-L-alanyl-gamma-D-glutamyl-L-lysyl-D-alanyl-D-alanine + UDP-N-acetyl-D-glucosamine => H+ + Undecaprenyl-diphospho-N-acetylmuramoyl-(N-acetylglucosamine)-L-alanyl-gamma-D-glutamyl-L-lysyl-D-alanyl-D-alanine + UDP in the cytosol. UDP-N-acetylglucosamine-N-acetylmuramyl-(pentapeptide)pyrophosphoryl-undecaprenol N-acetylglucosamine transferase (EC 2.4.1.227), encoded by k141_22_85.